Model Exported from COBRA Toolbox (emilpaulitz/PCM): Glyoxylate and dicarboxylate metabolism
Organism: an organism or community that the file does not name
13 reactions and 5 genes.

reaction | equation | compartment | EC | gene rule | PMID
hydrogen-peroxide:hydrogen-peroxide oxidoreductase | 2 Hydrogen peroxide + 0.44804 prot_standard -> 2 H2O, water + O2, oxygen | chloroplast | 1.11.1.21, 1.11.1.6 | - | -
acetyl-CoA:oxaloacetate C-acetyltransferase (thioester-hydrolysing) | H2O, water + [FA0705] CoA 2:0 [Acetyl coenzyme A] + Oxaloacetate + 0.44804 prot_standard -> H+, proton + Citrate + Coenzyme A | chloroplast | 2.3.3.1, 2.3.3.3, 2.3.3.5, 2.3.3.16 | - | -
L-glutamate:ferredoxin oxidoreductase (transaminating) | alpha-Ketoglutarate, 2-Oxoglutarate + Glutamine + 2 H+, proton + 2 Reduced ferredoxin + 0.30047 prot_G00470 -> 2 Glutamate + 2 Oxidized ferredoxin | chloroplast | 1.4.7.1 | ATBla_1_2G40390 | -
L-glutamate:ferredoxin oxidoreductase (transaminating) | alpha-Ketoglutarate, 2-Oxoglutarate + Glutamine + 2 H+, proton + 2 Reduced ferredoxin + 0.298901 prot_G01511 -> 2 Glutamate + 2 Oxidized ferredoxin | chloroplast | 1.4.7.1 | ATBla_1_5G13020 | -
L-glutamate:ferredoxin oxidoreductase (transaminating) | alpha-Ketoglutarate, 2-Oxoglutarate + Glutamine + 2 H+, proton + 2 Reduced ferredoxin + 0.40953 prot_G01282 -> 2 Glutamate + 2 Oxidized ferredoxin | chloroplast | 1.4.7.1 | ATBla_1_5G52220 | -
citrate hydro-lyase (cis-aconitate-forming) | Citrate + 4.73108 prot_G00617 -> H2O, water + cis-Aconitate | chloroplast | 4.2.1.3 | ATBla_1_2G13710 | -
10-formyltetrahydrofolate amidohydrolase | H2O, water + 10-Formyltetrahydrofolate + 0.44804 prot_standard -> Formate + H+, proton + 5,6,7,8-Tetrahydrofolate | chloroplast | 3.5.1.10 | - | -
citrate hydro-lyase (cis-aconitate-forming) (reversible) | H2O, water + cis-Aconitate + 4.82206 prot_G00617 -> Citrate | chloroplast | 4.2.1.3 | ATBla_1_2G13710 | -
isocitrate hydro-lyase (cis-aconitate-forming) (reversible) | H2O, water + cis-Aconitate + 4.82206 prot_G00617 -> Isocitrate | chloroplast | 4.2.1.3 | ATBla_1_2G13710 | -
isocitrate hydro-lyase (cis-aconitate-forming) | Isocitrate + 22.7952 prot_G00617 -> H2O, water + cis-Aconitate | chloroplast | 4.2.1.3 | ATBla_1_2G13710 | -
Acetate:CoA ligase (AMP-forming) | Acetate + Adenosine 5-triphosphate + Coenzyme A + 0.44804 prot_standard -> Adenosine 5-monophosphate + Diphosphate, Pyrophosphate + [FA0705] CoA 2:0 [Acetyl coenzyme A] | chloroplast | 6.2.1.1 | - | -
D-glycerate:NAD+ 2-oxidoreductase | Nicotinamide adenine dinucleotide - reduced + Hydroxypyruvate + 0.44804 prot_standard -> Glycerate + Nicotinamide adenine dinucleotide | chloroplast | 1.1.1.26, 1.1.1.29, 1.1.1.81 | - | -
D-glycerate:NADP+ 2-oxidoreductase | Nicotinamide adenine dinucleotide phosphate - reduced + Hydroxypyruvate + 0.161457 prot_F4I907 -> Nicotinamide adenine dinucleotide phosphate + Glycerate | chloroplast | 1.1.1.79, 1.1.1.81 | At1g17650 | -